EMBL GEMs Rikenella microfusus DSM 15922: Nucleotide Salvage Pathway
Organism: Rikenella microfusus DSM 15922
88 reactions and 40 genes.
The model file names no subsystems; reactions are grouped by the subsystem or pathway that their identifiers have in BiGG, VMH, KEGG or MetaCyc, so a group may be only a fragment of its pathway.

1. 2',3'-cyclic-nucleotide phosphodiesterase (UMP) (periplasm), EC 3.1.4.16
   2',3'-Cyclic UMP + H2O → 3'-UMP + H+  (periplasm)
   Genes: RIKMI_RS0101135

2. 3'-nucleotidase (UMP) (periplasm), EC 3.1.3.6
   3'-UMP + H2O → Phosphate + Uridine  (periplasm)
   Genes: RIKMI_RS0101135

3. 2',3'-cyclic-nucleotide phosphodiesterase (CMP) (periplasm), EC 3.1.4.16
   2',3'-Cyclic CMP + H2O → 3'-cmp + H+  (periplasm)
   Genes: RIKMI_RS0101135

4. 3'-nucleotidase (CMP) (periplasm), EC 3.1.3.6
   3'-cmp + H2O → Cytidine + Phosphate  (periplasm)
   Genes: RIKMI_RS0101135

5. 2',3'-cyclic-nucleotide phosphodiesterase (AMP) (periplasm), EC 3.1.4.16
   2',3'-Cyclic AMP + H2O → 3'-AMP + H+  (periplasm)
   Genes: RIKMI_RS0101135

6. 3'-nucleotidase (AMP) (periplasm), EC 3.1.3.6
   3'-AMP + H2O → Adenosine + Phosphate  (periplasm)
   Genes: RIKMI_RS0101135

7. 2',3'-cyclic-nucleotide phosphodiesterase (GMP) (periplasm), EC 3.1.4.16
   2',3'-Cyclic GMP + H2O → 3'-GMP + H+  (periplasm)
   Genes: RIKMI_RS0101135

8. 3'-nucleotidase (GMP) (periplasm), EC 3.1.3.6
   3'-GMP + H2O → Guanosine + Phosphate  (periplasm)
   Genes: RIKMI_RS0101135

9. Adenylate kinase, EC 2.7.4.3
   AMP + ATP ⇌ 2 ADP  (cytosol)
   Genes: RIKMI_RS0108535

10. Adentylate kinase (GTP), EC 2.7.4.4
   AMP + GTP ⇌ ADP + GDP  (cytosol)
   Genes: gmk or RIKMI_RS0108535

11. Adenosine kinase, EC 2.7.1.74
   Adenosine + ATP → ADP + AMP + H+  (cytosol)
   Genes: RIKMI_RS0103220 or RIKMI_RS0108535

12. ADPribose diphosphatase, EC 3.6.1.13
   ADPribose + H2O → AMP + 2 H+ + Alpha-D-Ribose 5-phosphate  (cytosol)
   Genes: RIKMI_RS0109425 or RIKMI_RS13325

13. Ap4A synthetase, EC 2.7.7
   2 ATP + H+ → P1,P4-Bis(5'-adenosyl) tetraphosphate + Diphosphate  (cytosol)
   Genes: lysS

14. Ap4A hydrolase, EC 3.6.1.41
   P1,P4-Bis(5'-adenosyl) tetraphosphate + H2O → 2 ADP + 2 H+  (cytosol)

15. ATP amine hydrolysis (spontaneous), EC 3.5.4.18
   ATP + H+ + H2O → ITP + Ammonium  (cytosol)
   Genes: none (spontaneous)

16. Adentylate kinase (ITP)
   AMP + ITP ⇌ ADP + IDP  (cytosol)
   Genes: RIKMI_RS0108535

17. Nucleoside-triphosphatase (ITP), EC 3.6.1.5
   H2O + ITP → H+ + IDP + Phosphate  (cytosol)
   Genes: rsgA

18. Nucleoside triphosphate pyrophosphorylase (itp), EC 3.6.1.8
   H2O + ITP → H+ + IMP + Diphosphate  (cytosol)
   Genes: mazG

19. Cytosine deaminase, EC 3.5.4.1
   Cytosine + H+ + H2O → Ammonium + Uracil  (cytosol)
   Genes: WP_027290852.1

20. Deoxyuridine phosphorylase, EC 2.4.2.4
   Deoxyuridine + Phosphate ⇌ 2-Deoxy-D-ribose 1-phosphate + Uracil  (cytosol)
   Genes: RIKMI_RS0101340 or RIKMI_RS0105305

21. Purine-nucleoside phosphorylase (Deoxyadenosine), EC 2.4.2.1
   Deoxyadenosine + Phosphate ⇌ 2-Deoxy-D-ribose 1-phosphate + Adenine  (cytosol)
   Genes: RIKMI_RS0101340 or RIKMI_RS0105305

22. Purine-nucleoside phosphorylase (Deoxyguanosine), EC 2.4.2.4
   Deoxyguanosine + Phosphate ⇌ 2-Deoxy-D-ribose 1-phosphate + Guanine  (cytosol)
   Genes: RIKMI_RS0101340 or RIKMI_RS0105305

23. Purine-nucleoside phosphorylase (Deoxyinosine), EC 2.4.2.4
   Deoxyinosine + Phosphate ⇌ 2-Deoxy-D-ribose 1-phosphate + Hypoxanthine  (cytosol)
   Genes: RIKMI_RS0101340 or RIKMI_RS0105305

24. Thymidine phosphorylase, EC 2.4.2.4
   Phosphate + Thymidine ⇌ 2-Deoxy-D-ribose 1-phosphate + Thymine  (cytosol)

25. Hypoxanthine phosphoribosyltransferase (Hypoxanthine), EC 2.4.2.8
   Hypoxanthine + 5-Phospho-alpha-D-ribose 1-diphosphate → IMP + Diphosphate  (cytosol)
   Genes: WP_084135114.1

26. Purine-nucleoside phosphorylase (Inosine), EC 2.4.2.15
   Inosine + Phosphate ⇌ Hypoxanthine + Alpha-D-Ribose 1-phosphate  (cytosol)
   Genes: RIKMI_RS0101340 or RIKMI_RS0105305

27. Purine-nucleoside phosphorylase (Adenosine), EC 2.4.2.1
   Adenosine + Phosphate ⇌ Adenine + Alpha-D-Ribose 1-phosphate  (cytosol)
   Genes: RIKMI_RS0101340 or RIKMI_RS0105305

28. Adenine phosphoribosyltransferase, EC 2.4.2.8
   Adenine + 5-Phospho-alpha-D-ribose 1-diphosphate → AMP + Diphosphate  (cytosol)
   Genes: WP_084135114.1

29. Purine-nucleoside phosphorylase (Guanosine), EC 2.4.2.15
   Guanosine + Phosphate ⇌ Guanine + Alpha-D-Ribose 1-phosphate  (cytosol)
   Genes: RIKMI_RS0101340 or RIKMI_RS0105305

30. Guanine deaminase, EC 3.5.4.3
   Guanine + H+ + H2O → Ammonium + Xanthine  (cytosol)
   Genes: RIKMI_RS0104700

31. Purine-nucleoside phosphorylase (Xanthosine), EC 2.4.2.1
   Phosphate + Xanthosine ⇌ Alpha-D-Ribose 1-phosphate + Xanthine  (cytosol)
   Genes: RIKMI_RS0101340 or RIKMI_RS0105305

32. Pyrimidine-nucleoside phosphorylase (uracil), EC 2.4.2.3
   Phosphate + Uridine ⇌ Alpha-D-Ribose 1-phosphate + Uracil  (cytosol)
   Genes: RIKMI_RS0101340

33. Uracil phosphoribosyltransferase, EC 2.4.2.9
   5-Phospho-alpha-D-ribose 1-diphosphate + Uracil → Diphosphate + UMP  (cytosol)
   Genes: upp

34. 5'-nucleotidase (UMP), EC 3.1.3.5
   H2O + UMP → Phosphate + Uridine  (cytosol)
   Genes: RIKMI_RS0103690

35. Uridine kinase  ATPUridine, EC 2.7.1.48
   ATP + Uridine → ADP + H+ + UMP  (cytosol)
   Genes: WP_027290136.1

36. UMP kinase, EC 2.7.4.4
   ATP + UMP ⇌ ADP + UDP  (cytosol)
   Genes: pyrH or cmk

37. Uridine kinase (GTP:Uridine), EC 2.7.1.48
   GTP + Uridine → GDP + H+ + UMP  (cytosol)
   Genes: WP_027290136.1

38. Xanthine phosphoribosyltransferase, EC 2.4.2.8
   5-Phospho-alpha-D-ribose 1-diphosphate + Xanthine → Diphosphate + Xanthosine 5'-phosphate  (cytosol)
   Genes: WP_084135114.1

39. Guanine phosphoribosyltransferase, EC 2.4.2.8
   Guanine + 5-Phospho-alpha-D-ribose 1-diphosphate → GMP + Diphosphate  (cytosol)
   Genes: WP_084135114.1

40. Guanylate kinase (GMP:ATP), EC 2.7.4.8
   ATP + GMP ⇌ ADP + GDP  (cytosol)
   Genes: gmk

41. Cytidine deaminase, EC 3.5.4.5
   Cytidine + H+ + H2O → Ammonium + Uridine  (cytosol)
   Genes: RIKMI_RS12440

42. Cytidine kinase (GTP), EC 2.7.1.48
   Cytidine + GTP → CMP + GDP + H+  (cytosol)
   Genes: WP_027290136.1

43. Cytidylate kinase (CMP), EC 2.7.4.25
   ATP + CMP ⇌ ADP + CDP  (cytosol)
   Genes: cmk

44. Nucleoside-diphosphate kinase (ATP:CDP), EC 2.7.4.6
   ATP + CDP ⇌ ADP + CTP  (cytosol)
   Genes: ndk

45. Nucleoside-triphosphatase (CTP), EC 3.6.1.5
   CTP + H2O → CDP + H+ + Phosphate  (cytosol)
   Genes: rsgA

46. Ribonucleoside-diphosphate reductase (CDP), EC 1.17.4.1
   CDP + Reduced thioredoxin → DCDP + H2O + Oxidized thioredoxin  (cytosol)
   Genes: RIKMI_RS0105655 or trxA or WP_051214319.1 or (RIKMI_RS0110915 and RIKMI_RS0110920)

47. Cytidylate kinase (dCMP), EC 2.7.4.25
   ATP + DCMP ⇌ ADP + DCDP  (cytosol)
   Genes: cmk

48. Nucleoside-diphosphate kinase (ATP:dCDP), EC 2.7.4.6
   ATP + DCDP ⇌ ADP + DCTP  (cytosol)
   Genes: ndk

49. Nucleoside triphosphate pyrophosphorylase (dctp), EC 3.6.1.65
   DCTP + H2O → DCMP + H+ + Diphosphate  (cytosol)
   Genes: mazG or RIKMI_RS0109425

50. Nucleoside triphosphate pyrophosphorylase (ctp), EC 3.6.1.8
   CTP + H2O → CMP + H+ + Diphosphate  (cytosol)
   Genes: mazG or RIKMI_RS0109425

51. Ribonucleoside triphosphate reductase  CTP, EC 1.17.4.2
   CTP + Reduced thioredoxin → DCTP + H2O + Oxidized thioredoxin  (cytosol)
   Genes: RIKMI_RS0105220 or RIKMI_RS0106330

52. Deoxycytidine deaminase, EC 3.5.4.5
   Deoxycytidine + H+ + H2O → Deoxyuridine + Ammonium  (cytosol)
   Genes: RIKMI_RS12440

53. Diguanylate cyclase
   2 GTP → 2 Diphosphate + Cyclic diguanosine monophosphate  (cytosol)
   Genes: RIKMI_RS0108620 or RIKMI_RS0108660 or RIKMI_RS0109150

54. GTP diphosphohydrolase, EC 3.6.1.5
   GTP + 2 H2O → GMP + 2 H+ + 2 Phosphate  (cytosol)
   Genes: RIKMI_RS0102305

55. GTP amine hydrolysis (spontaneous)
   GTP + H+ + H2O → Ammonium + XTP  (cytosol)
   Genes: none (spontaneous)

56. Nucleoside triphosphate pyrophosphorylase (xtp), EC 3.6.1.66
   H2O + XTP → H+ + Diphosphate + Xanthosine 5'-phosphate  (cytosol)
   Genes: rdgB

57. Linear diguanylate phosphodiesterase
   H2O + 5-Phosphoguanylyl(3->5)guanosine → 2 GMP + H+  (cytosol)

58. Nucleoside-diphosphate kinase (ATP:GDP), EC 2.7.4.6
   ATP + GDP ⇌ ADP + GTP  (cytosol)
   Genes: ndk

59. Nucleoside-diphosphate kinase (ATP:UDP), EC 2.7.4.6
   ATP + UDP ⇌ ADP + UTP  (cytosol)
   Genes: ndk

60. Nucleoside triphosphate pyrophosphorylase (utp), EC 3.6.1.8
   H2O + UTP → H+ + Diphosphate + UMP  (cytosol)
   Genes: mazG

61. Ribonucleoside triphosphate reductase  UTP, EC 1.17.4.2
   Reduced thioredoxin + UTP → DUTP + H2O + Oxidized thioredoxin  (cytosol)
   Genes: RIKMI_RS0105220 or RIKMI_RS0106330

62. DUTP diphosphatase, EC 3.6.1.23
   DUTP + H2O → DUMP + H+ + Diphosphate  (cytosol)
   Genes: dut

63. 5'-nucleotidase (dUMP), EC 3.1.3.89
   DUMP + H2O → Deoxyuridine + Phosphate  (cytosol)
   Genes: RIKMI_RS0103690

64. Thymidylate synthase, EC 2.1.1.45
   DUMP + 5,10-Methylenetetrahydrofolate → 7,8-Dihydrofolate + DTMP  (cytosol)
   Genes: RIKMI_RS0106485 or RIKMI_RS0108855

65. DTMP kinase, EC 2.7.4.9
   ATP + DTMP ⇌ ADP + DTDP  (cytosol)
   Genes: RIKMI_RS0100875

66. Nucleoside-diphosphate kinase (ATP:dTDP), EC 2.7.4.6
   ATP + DTDP ⇌ ADP + DTTP  (cytosol)
   Genes: ndk

67. Nucleoside triphosphate pyrophosphorylase (dttp), EC 3.6.1.19
   DTTP + H2O → DTMP + H+ + Diphosphate  (cytosol)
   Genes: mazG

68. 5'-nucleotidase (dTMP), EC 3.1.3.89
   DTMP + H2O → Phosphate + Thymidine  (cytosol)
   Genes: RIKMI_RS0103690

69. Uridylate kinase (dUMP), EC 2.7.4.9
   ATP + DUMP ⇌ ADP + DUDP  (cytosol)
   Genes: pyrH or cmk

70. Nucleoside-diphosphate kinase (ATP:dUDP), EC 2.7.4.6
   ATP + DUDP ⇌ ADP + DUTP  (cytosol)
   Genes: ndk

71. Nicotinate-nucleotide adenylyltransferase, EC 2.7.7.18
   ATP + H+ + Nicotinate D-ribonucleotide ⇌ Deamino-NAD+ + Diphosphate  (cytosol)
   Genes: WP_051214166.1

72. Nucleoside-triphosphatase (GTP), EC 3.6.5.6
   GTP + H2O → GDP + H+ + Phosphate  (cytosol)
   Genes: rsgA

73. Nucleoside triphosphate pyrophosphorylase (gtp), EC 3.6.1.8
   GTP + H2O → GMP + H+ + Diphosphate  (cytosol)
   Genes: RIKMI_RS14470 or mazG

74. Nucleoside triphosphate pyrophosphorylase (atp), EC 3.6.1.8
   ATP + H2O → AMP + H+ + Diphosphate  (cytosol)
   Genes: mazG

75. Ribonucleoside-diphosphate reductase (ADP), EC 1.17.4.1
   ADP + Reduced thioredoxin → DADP + H2O + Oxidized thioredoxin  (cytosol)
   Genes: RIKMI_RS0105655 or trxA or WP_051214319.1 or (RIKMI_RS0110915 and RIKMI_RS0110920)

76. Deoxyadenylate kinase, EC 2.7.4.3
   ATP + DAMP ⇌ ADP + DADP  (cytosol)
   Genes: RIKMI_RS0108535 or RIKMI_RS0109840

77. Nucleoside-diphosphate kinase (ATP:dADP), EC 2.7.4.6
   ATP + DADP ⇌ ADP + DATP  (cytosol)
   Genes: ndk

78. DATP amine hydrolysis (spontaneous)
   DATP + H+ + H2O → DITP + Ammonium  (cytosol)
   Genes: none (spontaneous)

79. Nucleoside triphosphate pyrophosphorylase (ditp), EC 3.6.1.66
   DITP + H2O → DIMP + H+ + Diphosphate  (cytosol)
   Genes: mazG or rdgB

80. 5'-nucleotidase (dIMP)
   DIMP + H2O → Deoxyinosine + Phosphate  (cytosol)

81. Nucleoside triphosphate pyrophosphorylase (datp), EC 3.6.1.19
   DATP + H2O → DAMP + H+ + Diphosphate  (cytosol)
   Genes: mazG

82. Ribonucleoside-diphosphate reductase (GDP), EC 1.17.4.1
   GDP + Reduced thioredoxin → DGDP + H2O + Oxidized thioredoxin  (cytosol)
   Genes: RIKMI_RS0105655 or trxA or WP_051214319.1 or (RIKMI_RS0110915 and RIKMI_RS0110920)

83. Deoxyguanylate kinase (dGMP:ATP), EC 2.7.4.8
   ATP + DGMP ⇌ ADP + DGDP  (cytosol)
   Genes: gmk

84. Nucleoside-diphosphate kinase (ATP:dGDP), EC 2.7.4.6
   ATP + DGDP ⇌ ADP + DGTP  (cytosol)
   Genes: ndk

85. Nucleoside triphosphate pyrophosphorylase (dgtp), EC 3.6.1.19
   DGTP + H2O → DGMP + H+ + Diphosphate  (cytosol)
   Genes: RIKMI_RS14470 or mazG

86. Ribonucleoside-diphosphate reductase (UDP), EC 1.17.4.1
   Reduced thioredoxin + UDP → DUDP + H2O + Oxidized thioredoxin  (cytosol)
   Genes: RIKMI_RS0105655 or trxA or WP_051214319.1 or (RIKMI_RS0110915 and RIKMI_RS0110920)

87. Ribonucleoside triphosphate reductase  ATP, EC 1.17.4.2
   ATP + Reduced thioredoxin → DATP + H2O + Oxidized thioredoxin  (cytosol)
   Genes: RIKMI_RS0105220 or RIKMI_RS0106330

88. Ribonucleoside triphosphate reductase  GTP, EC 1.17.4.2
   GTP + Reduced thioredoxin → DGTP + H2O + Oxidized thioredoxin  (cytosol)
   Genes: RIKMI_RS0105220 or RIKMI_RS0106330

Genes: RIKMI_RS0101135, RIKMI_RS0108535, gmk, RIKMI_RS0103220, RIKMI_RS0109425, RIKMI_RS13325, WP_084135114.1, lysS, WP_027290852.1, RIKMI_RS12440, WP_027290136.1, cmk, RIKMI_RS0109840, RIKMI_RS0108620, RIKMI_RS0108660, RIKMI_RS0109150, RIKMI_RS0100875, RIKMI_RS0101340, RIKMI_RS0105305, dut, RIKMI_RS0102305, RIKMI_RS0104700, ndk, WP_051214166.1, RIKMI_RS0103690, rsgA, RIKMI_RS14470, mazG, rdgB, RIKMI_RS0105655, trxA, WP_051214319.1, RIKMI_RS0110915, RIKMI_RS0110920, RIKMI_RS0105220, RIKMI_RS0106330, RIKMI_RS0106485, RIKMI_RS0108855, pyrH, upp